Pathway: Novobiocin biosynthesis - Burkholderia cenocepacia DDS 22E-1
KEGG pathway bcen00401
Organism: Burkholderia cenocepacia DDS 22E-1 (Prokaryotes > Bacteria > Betaproteobacteria > Burkholderia)
Derived from the reference map by orthology, which does not show that the pathway is active here.
Class: Metabolism > Biosynthesis of other secondary metabolites

[Reactions]
* L-Tyrosine <=> 3-(4-Hydroxyphenyl)pyruvate. L-Tyrosine + 2-Oxoglutarate <=> 3-(4-Hydroxyphenyl)pyruvate + L-Glutamate (R00734, EC 2.6.1.57, 2.6.1.9). Catalysed by histidinol-phosphate aminotransferase: hisC (DM39_2898), hisC (DM39_243); aromatic-amino-acid transaminase: tyrB (DM39_3539), tyrB (DM39_2238), DM39_2304.
* Prephenate => 3-(4-Hydroxyphenyl)pyruvate. Prephenate + NAD+ <=> 3-(4-Hydroxyphenyl)pyruvate + CO2 + NADH + H+ (R01728, EC 1.3.1.12). Catalysed by prephenate dehydrogenase: DM39_880.
